bit25955-sup-0003-suppdata-s3 (SifIngi/adipic_acid_cell_factory_design): Glycolysis/Gluconeogenesis
Organism: an organism or community that the file does not name
20 reactions and 17 genes.

1. enolase, EC 4.2.1.11
   D-Glycerate 2-phosphate <-> H2O + Phosphoenolpyruvate  (cytoplasm)
   Genes: CTRG_04184 or CTRG_03163

2. pyruvate kinase, EC 2.7.1.40
   H+ + ADP + Phosphoenolpyruvate -> Pyruvate + ATP  (cytoplasm)
   Genes: CTRG_01460

3. D-Fructose 1-phosphate D-glyceraldehyde-3-phosphate-lyase, EC 4.1.2.13
   D-Fructose 1-phosphate <-> D-Glyceraldehyde + Dihydroxyacetone phosphate  (cytoplasm)
   Genes: CTRG_00211

4. fructose-bisphosphate aldolase, EC 4.1.2.13
   D-Fructose 1,6-bisphosphate <-> Dihydroxyacetone phosphate + Glyceraldehyde 3-phosphate  (cytoplasm)
   Genes: CTRG_00211

5. Sedoheptulose 1,7-bisphosphate D-glyceraldehyde-3-phosphate-lyase, EC 4.1.2.13
   Sedoheptulose 1,7-bisphosphate <-> D-Erythrose 4-phosphate + Dihydroxyacetone phosphate  (cytoplasm)
   Genes: CTRG_00211

6. triose-phosphate isomerase, EC 5.3.1.1
   Dihydroxyacetone phosphate <-> Glyceraldehyde 3-phosphate  (cytoplasm)
   Genes: CTRG_05608

7. glyceraldehyde-3-phosphate dehydrogenase, EC 1.2.1.12
   Phosphate + NAD+ + Glyceraldehyde 3-phosphate <-> H+ + NADH + 3-Phospho-D-glyceroyl phosphate  (cytoplasm)
   Genes: CTRG_05666

8. phosphoglycerate kinase, EC 2.7.2.3
   ATP + 3-Phospho-D-glycerate <-> ADP + 3-Phospho-D-glyceroyl phosphate  (cytoplasm)
   Genes: CTRG_02937

9. Glucokinase, EC 2.7.1.1
   D-Glucose + ATP -> H+ + ADP + beta-D-glucose 6-phosphate  (cytoplasm)
   Genes: CTRG_00414 or CTRG_03132

10. Glucose-6-phosphate isomerase, EC 5.3.1.9
   D-Glucose 6-phosphate <-> beta-D-glucose 6-phosphate  (cytoplasm)
   Genes: CTRG_00601

11. Glucose-6-phosphate isomerase, EC 5.3.1.9
   beta-D-glucose 6-phosphate <-> D-Fructose 6-phosphate  (cytoplasm)
   Genes: CTRG_00601

12. phosphofructokinase, EC 2.7.1.11
   ATP + D-Fructose 6-phosphate -> H+ + ADP + D-Fructose 1,6-bisphosphate  (cytoplasm)
   Genes: CTRG_05115 and CTRG_06094

13. glucose-6-phosphate isomerase, EC 5.3.1.9
   D-Glucose 6-phosphate <-> D-Fructose 6-phosphate  (cytoplasm)
   Genes: CTRG_00601

14. hexokinase (D-glucose:ATP), EC 2.7.1.1
   D-Glucose + ATP -> H+ + ADP + D-Glucose 6-phosphate  (cytoplasm)
   Genes: CTRG_00414 or CTRG_03132

15. hexokinase (D-mannose:ATP), EC 2.7.1.1
   ATP + D-Mannose -> H+ + ADP + D-Mannose 6-phosphate  (cytoplasm)
   Genes: CTRG_00414 or CTRG_03132

16. hexokinase (D-fructose:ATP), EC 2.7.1.1
   ATP + D-Fructose -> H+ + ADP + D-Fructose 6-phosphate  (cytoplasm)
   Genes: CTRG_00414 or CTRG_03132

17. pyruvate dehydrogenase (dihydrolipoamide dehydrogenase), EC 1.8.1.4
   NAD+ + Dihydrolipoamide -> H+ + NADH + Lipoamide  (mitochondrion)
   Genes: CTRG_03071

18. pyruvate dehydrogenase, EC 1.2.1, 1.2.1.51, 1.2.4.1
   NAD+ + CoA + Pyruvate -> NADH + CO2 + Acetyl-CoA  (mitochondrion)
   Genes: CTRG_05084 and CTRG_03732 and CTRG_05738

19. phosphofructokinase (s7p), EC 2.7.1.11
   ATP + Sedoheptulose 7-phosphate -> H+ + ADP + Sedoheptulose 1,7-bisphosphate  (cytoplasm)
   Genes: CTRG_05115 and CTRG_06094

20. phosphoglycerate mutase, EC 5.4.2.1
   D-Glycerate 2-phosphate <-> 3-Phospho-D-glycerate  (cytoplasm)
   Genes: CTRG_01175

Genes: CTRG_04184, CTRG_03163, CTRG_00211, CTRG_00601, CTRG_05666, CTRG_00414, CTRG_03132, CTRG_03071, CTRG_05084, CTRG_03732, CTRG_05738, CTRG_05115, CTRG_06094, CTRG_02937, CTRG_01175, CTRG_01460, CTRG_05608